A KEGG organism pathway
Organism: Rhodospirillum rubrum F11 (Prokaryotes > Bacteria > Alphaproteobacteria > Rhodospirillum) (part 4 of 8)
The steps and any description are KEGG's general ones. This genome's genes are matched to them by orthology.

[Reaction sequence 53 (genes listed for only part of it)]
Step 6: Dihydroneopterin phosphate <=> 7,8-Dihydroneopterin. Reaction R04621. No gene is listed for this step.
Alternative to steps 5-6: 7,8-Dihydroneopterin 3'-triphosphate <=> 7,8-Dihydroneopterin. 7,8-Dihydroneopterin 3'-triphosphate + 3 H2O <=> 7,8-Dihydroneopterin + 3 Orthophosphate (R04620, EC 3.1.3.1). Catalysed by alkaline phosphatase: F11_06670.
Step 7: 7,8-Dihydroneopterin <=> 6-(Hydroxymethyl)-7,8-dihydropterin. 7,8-Dihydroneopterin <=> Glycolaldehyde + 6-(Hydroxymethyl)-7,8-dihydropterin (R03504, EC 4.1.2.25). Catalysed by 7,8-dihydroneopterin aldolase/epimerase/oxygenase: F11_11420.
Step 8: 6-(Hydroxymethyl)-7,8-dihydropterin <=> 6-Hydroxymethyl-7,8-dihydropterin diphosphate. ATP + 6-(Hydroxymethyl)-7,8-dihydropterin <=> AMP + 6-Hydroxymethyl-7,8-dihydropterin diphosphate (R03503, EC 2.7.6.3). Catalysed by 2-amino-4-hydroxy-6-hydroxymethyldihydropteridine diphosphokinase: F11_09550.
Step 9: From the product of step 7: 6-(Hydroxymethyl)-7,8-dihydropterin <=> Dihydropteroate. 6-(Hydroxymethyl)-7,8-dihydropterin + 4-Aminobenzoate <=> Dihydropteroate + H2O (R03066, EC 2.5.1.15). Catalysed by dihydropteroate synthase: F11_05660.
Step 10: From the product of step 8: 6-Hydroxymethyl-7,8-dihydropterin diphosphate <=> Dihydropteroate. 6-Hydroxymethyl-7,8-dihydropterin diphosphate + 4-Aminobenzoate <=> Diphosphate + Dihydropteroate (R03067, EC 2.5.1.15). Catalysed by dihydropteroate synthase: F11_05660.
Step 11: Dihydropteroate <=> Dihydrofolate. ATP + Dihydropteroate + L-Glutamate <=> ADP + Orthophosphate + Dihydrofolate (R02237, EC 6.3.2.12, 6.3.2.17). Catalysed by dihydrofolate synthase / folylpolyglutamate synthase: F11_17580.
Step 12: Dihydrofolate <=> Tetrahydrofolate. Reaction R00936 or R00939. No gene is listed for this step.

[Reaction sequence 54 (genes listed for only part of it)]
Step 1: Uroporphyrinogen III <=> Precorrin 2. 2 S-Adenosyl-L-methionine + Uroporphyrinogen III <=> 2 S-Adenosyl-L-homocysteine + Precorrin 2 (R03194, EC 2.1.1.107). Catalysed by uroporphyrin-III C-methyltransferase / precorrin-2 dehydrogenase / sirohydrochlorin ferrochelatase: F11_09935; uroporphyrin-III C-methyltransferase: F11_17235.
Step 2: Precorrin 2 <=> Sirohydrochlorin. Precorrin 2 + NAD+ <=> Sirohydrochlorin + NADH + H+ (R03947, EC 1.3.1.76). Catalysed by uroporphyrin-III C-methyltransferase / precorrin-2 dehydrogenase / sirohydrochlorin ferrochelatase: F11_09935.
Step 3: Sirohydrochlorin <=> Cobalt-sirohydrochlorin. Reaction R05807. No gene is listed for this step.
Step 4: Cobalt-sirohydrochlorin <=> Cobalt-factor III. Cobalt-sirohydrochlorin + S-Adenosyl-L-methionine <=> Cobalt-factor III + S-Adenosyl-L-homocysteine (R05808, EC 2.1.1.151). Catalysed by precorrin-2/cobalt-factor-2 C20-methyltransferase: F11_15315.
Step 5: Cobalt-factor III <=> Cobalt-precorrin 4. S-Adenosyl-L-methionine + Cobalt-factor III + Reduced acceptor <=> S-Adenosyl-L-homocysteine + Cobalt-precorrin 4 + Acceptor (R11580, EC 2.1.1.272). Catalysed by precorrin-3B C17-methyltransferase / cobalt-factor III methyltransferase: F11_15310.
Step 6: Cobalt-precorrin 4 <=> Cobalt-precorrin 5A. Cobalt-precorrin 4 + S-Adenosyl-L-methionine <=> Cobalt-precorrin 5A + S-Adenosyl-L-homocysteine (R05810, EC 2.1.1.271). Catalysed by precorrin-4/cobalt-precorrin-4 C11-methyltransferase: F11_17345.
Step 7: Cobalt-precorrin 5A <=> Cobalt-precorrin 5B. Reaction R07772. No gene is listed for this step.
Step 8: Cobalt-precorrin 5B <=> Cobalt-precorrin 6. Cobalt-precorrin 5B + S-Adenosyl-L-methionine <=> Cobalt-precorrin 6 + S-Adenosyl-L-homocysteine (R07773, EC 2.1.1.195). Catalysed by cobalt-precorrin-5B (C1)-methyltransferase: cbiD (F11_15345).
Step 9: Cobalt-precorrin 6 <=> Cobalt-dihydro-precorrin 6. Cobalt-precorrin 6 + NADH + H+ <=> Cobalt-dihydro-precorrin 6 + NAD+ (R05812, EC 1.3.1.106). Catalysed by precorrin-6A/cobalt-precorrin-6A reductase: F11_15305.
Step 10: Cobalt-dihydro-precorrin 6 <=> Cobalt-precorrin 7. Cobalt-dihydro-precorrin 6 + S-Adenosyl-L-methionine <=> Cobalt-precorrin 7 + S-Adenosyl-L-homocysteine + CO2 (R07774, EC 2.1.1.196). Catalysed by precorrin-6B C5,15-methyltransferase / cobalt-precorrin-6B C5,C15-methyltransferase: F11_15325.
Step 11: Cobalt-precorrin 7 <=> Cobalt-precorrin 8. Cobalt-precorrin 7 + S-Adenosyl-L-methionine <=> Cobalt-precorrin 8 + S-Adenosyl-L-homocysteine (R07775, EC 2.1.1.289). Catalysed by precorrin-6B C5,15-methyltransferase / cobalt-precorrin-6B C5,C15-methyltransferase: F11_15325.
Step 12: Cobalt-precorrin 8 <=> Cobyrinate (R05814, EC 5.4.99.60). Catalysed by precorrin-8X/cobalt-precorrin-8 methylmutase: cobH (F11_15320).
Step 13: Cobyrinate <=> Cob(II)yrinate a,c diamide. Cobyrinate + 2 L-Glutamine + 2 ATP + 2 H2O <=> Cob(II)yrinate a,c diamide + 2 L-Glutamate + 2 ADP + 2 Orthophosphate (R05815, EC 6.3.5.11). Catalysed by cobyrinic acid a,c-diamide synthase: F11_17220.

[Reaction sequence 55 (genes listed for only part of it)]
Step 1: Uroporphyrinogen III <=> Precorrin 2. Reaction R03194 (F11_09935, F11_17235), as in step 1 of reaction sequence 54.
Step 2: Precorrin 2 <=> Precorrin 3A. S-Adenosyl-L-methionine + Precorrin 2 <=> S-Adenosyl-L-homocysteine + Precorrin 3A + H+ (R03948, EC 2.1.1.130). Catalysed by precorrin-2/cobalt-factor-2 C20-methyltransferase: F11_15315.
Step 3: Precorrin 3A <=> Precorrin 3B. Reaction R05217. No gene is listed for this step.
Step 4: Precorrin 3B <=> Precorrin 4. S-Adenosyl-L-methionine + Precorrin 3B <=> S-Adenosyl-L-homocysteine + Precorrin 4 (R05180, EC 2.1.1.131). Catalysed by precorrin-3B C17-methyltransferase / cobalt-factor III methyltransferase: F11_15310.
Step 5: Precorrin 4 <=> Precorrin 5. S-Adenosyl-L-methionine + Precorrin 4 <=> S-Adenosyl-L-homocysteine + Precorrin 5 (R05181, EC 2.1.1.133). Catalysed by precorrin-4/cobalt-precorrin-4 C11-methyltransferase: F11_17345.
Step 6: Precorrin 5 <=> Precorrin 6X. Precorrin 6X + Acetate + S-Adenosyl-L-homocysteine <=> Precorrin 5 + S-Adenosyl-L-methionine + H2O (R05219, EC 2.1.1.152). Catalysed by precorrin-6A synthase: F11_15215.
Step 7: Precorrin 6X <=> Precorrin 6Y. Precorrin 6Y + NADP+ <=> Precorrin 6X + NADPH + H+ (R05150, EC 1.3.1.54). Catalysed by precorrin-6A/cobalt-precorrin-6A reductase: F11_15305.
Step 8: Precorrin 6Y <=> Precorrin 8X. 2 S-Adenosyl-L-methionine + Precorrin 6Y <=> 2 S-Adenosyl-L-homocysteine + Precorrin 8X + CO2 (R05149, EC 2.1.1.132). Catalysed by precorrin-6B C5,15-methyltransferase / cobalt-precorrin-6B C5,C15-methyltransferase: F11_15325.
Step 9: Precorrin 8X <=> Hydrogenobyrinate (R05177, EC 5.4.99.61). Catalysed by precorrin-8X/cobalt-precorrin-8 methylmutase: cobH.
Step 10: Hydrogenobyrinate <=> Hydrogenobyrinate a,c diamide. Hydrogenobyrinate + 2 L-Glutamine + 2 ATP + 2 H2O <=> Hydrogenobyrinate a,c diamide + 2 Orthophosphate + 2 L-Glutamate + 2 ADP (R05224, EC 6.3.5.9). Catalysed by cobyrinic acid a,c-diamide synthase: F11_17220.
Step 11: Hydrogenobyrinate a,c diamide <=> Cob(II)yrinate a,c diamide. Hydrogenobyrinate a,c diamide + Cobalt ion + ATP + H2O <=> Cob(II)yrinate a,c diamide + Orthophosphate + ADP + H+ (R05227, EC 6.6.1.2). Catalysed by cobaltochelatase CobN: cobN (F11_17255); cobaltochelatase CobS: F11_01030; cobaltochelatase CobT: F11_01035.

[Reaction sequence 56 (genes listed for only part of it)]
Step 1: L-Aspartate <=> 4-Phospho-L-aspartate. Reaction R00480 (F11_03810), as in step 1 of reaction sequence 8.
Step 2: 4-Phospho-L-aspartate <=> L-Aspartate 4-semialdehyde. Reaction R02291 (F11_06195), as in step 2 of reaction sequence 8.
Step 3: L-Aspartate 4-semialdehyde <=> L-Homoserine. Reaction R01773 (F11_12385), as in step 3 of reaction sequence 16. Alternatively: Reaction R01775 (F11_12385), as in step 3 of reaction sequence 16.
Step 4: L-Homoserine <=> O-Succinyl-L-homoserine. Succinyl-CoA + L-Homoserine <=> CoA + O-Succinyl-L-homoserine (R01777, EC 2.3.1.46). Catalysed by homoserine O-acetyltransferase/O-succinyltransferase: metX (F11_16735).
Step 5: O-Succinyl-L-homoserine <=> L-Cystathionine. Reaction R03260. No gene is listed for this step.
Step 6: From the product of step 3: L-Homoserine <=> O-Phospho-L-homoserine. Reaction R01771 (F11_15640), as in step 4 of reaction sequence 16.
Step 7: O-Phospho-L-homoserine <=> L-Cystathionine. Reaction R13363. No gene is listed for this step.
Step 8: L-Cystathionine <=> L-Homocysteine. L-Cystathionine + H2O <=> L-Homocysteine + Ammonia + Pyruvate (R01286, EC 4.4.1.13). Catalysed by cysteine-S-conjugate beta-lyase: F11_08320.
Step 9: L-Homocysteine <=> L-Methionine. 5-Methyltetrahydrofolate + L-Homocysteine <=> Tetrahydrofolate + L-Methionine (R00946, EC 2.1.1.13). Catalysed by 5-methyltetrahydrofolate--homocysteine methyltransferase: F11_07900. Alternatively: 5-Methyltetrahydropteroyltri-L-glutamate + L-Homocysteine <=> Tetrahydropteroyltri-L-glutamate + L-Methionine (R04405, EC 2.1.1.14). Catalysed by 5-methyltetrahydropteroyltriglutamate--homocysteine methyltransferase: F11_08845.

[Reaction sequence 57 (genes listed for only part of it)]
Step 1: GTP <=> 2,5-Diamino-6-(5-phospho-D-ribosylamino)pyrimidin-4(3H)-one. GTP + 4 H2O <=> Formate + 2,5-Diamino-6-(5-phospho-D-ribosylamino)pyrimidin-4(3H)-one + 2 Orthophosphate (R00425, EC 3.5.4.25). Catalysed by GTP cyclohydrolase II: F11_18610; 3,4-dihydroxy 2-butanone 4-phosphate synthase / GTP cyclohydrolase II: F11_09375.
Step 2: 2,5-Diamino-6-(5-phospho-D-ribosylamino)pyrimidin-4(3H)-one <=> 5-Amino-6-(5'-phosphoribosylamino)uracil. 2,5-Diamino-6-(5-phospho-D-ribosylamino)pyrimidin-4(3H)-one + H2O <=> 5-Amino-6-(5'-phosphoribosylamino)uracil + Ammonia (R03459, EC 3.5.4.26). Catalysed by diaminohydroxyphosphoribosylaminopyrimidine deaminase / 5-amino-6-(5-phosphoribosylamino)uracil reductase: F11_09385.
Step 3: 5-Amino-6-(5'-phosphoribosylamino)uracil <=> 5-Amino-6-(5'-phospho-D-ribitylamino)uracil. 5-Amino-6-(5'-phospho-D-ribitylamino)uracil + NADP+ <=> 5-Amino-6-(5'-phosphoribosylamino)uracil + NADPH + H+ (R03458, EC 1.1.1.193). Catalysed by diaminohydroxyphosphoribosylaminopyrimidine deaminase / 5-amino-6-(5-phosphoribosylamino)uracil reductase: F11_09385.
Step 4: 5-Amino-6-(5'-phospho-D-ribitylamino)uracil <=> 5-Amino-6-(1-D-ribitylamino)uracil. Reaction R07280. No gene is listed for this step.
Step 5: New starting compound: D-Ribulose 5-phosphate <=> L-3,4-Dihydroxybutan-2-one 4-phosphate. D-Ribulose 5-phosphate <=> L-3,4-Dihydroxybutan-2-one 4-phosphate + Formate (R07281, EC 4.1.99.12). Catalysed by 3,4-dihydroxy 2-butanone 4-phosphate synthase: F11_11310; 3,4-dihydroxy 2-butanone 4-phosphate synthase / GTP cyclohydrolase II: F11_09375.
Step 6: 5-Amino-6-(1-D-ribitylamino)uracil + L-3,4-Dihydroxybutan-2-one 4-phosphate <=> 6,7-Dimethyl-8-(D-ribityl)lumazine. 5-Amino-6-(1-D-ribitylamino)uracil + L-3,4-Dihydroxybutan-2-one 4-phosphate <=> 6,7-Dimethyl-8-(D-ribityl)lumazine + 2 H2O + Orthophosphate (R04457, EC 2.5.1.78). Catalysed by 6,7-dimethyl-8-ribityllumazine synthase: F11_09370.
Step 7: 6,7-Dimethyl-8-(D-ribityl)lumazine <=> Riboflavin. 2 6,7-Dimethyl-8-(D-ribityl)lumazine <=> Riboflavin + 5-Amino-6-(1-D-ribitylamino)uracil (R00066, EC 2.5.1.9). Catalysed by riboflavin synthase: F11_09380.
Step 8: Riboflavin <=> FMN. ATP + Riboflavin <=> ADP + FMN (R00549, EC 2.7.1.26). Catalysed by riboflavin kinase / FMN adenylyltransferase: F11_15190.
Step 9: FMN <=> FAD. ATP + FMN <=> Diphosphate + FAD (R00161, EC 2.7.7.2). Catalysed by riboflavin kinase / FMN adenylyltransferase: F11_15190.

[Reaction sequence 58 (genes listed for only part of it)]
Step 1: UDP-N-acetyl-alpha-D-glucosamine <=> UDP-3-O-(3-hydroxytetradecanoyl)-N-acetylglucosamine. (3R)-3-Hydroxytetradecanoyl-[acyl-carrier protein] + UDP-N-acetyl-alpha-D-glucosamine <=> Acyl-carrier protein + UDP-3-O-(3-hydroxytetradecanoyl)-N-acetylglucosamine (R04567, EC 2.3.1.129). Catalysed by UDP-N-acetylglucosamine acyltransferase: F11_08240.
Step 2: UDP-3-O-(3-hydroxytetradecanoyl)-N-acetylglucosamine <=> UDP-3-O-(3-hydroxytetradecanoyl)-D-glucosamine. UDP-3-O-(3-hydroxytetradecanoyl)-N-acetylglucosamine + H2O <=> UDP-3-O-(3-hydroxytetradecanoyl)-D-glucosamine + Acetate (R04587, EC 3.5.1.108). Catalysed by UDP-3-O-[3-hydroxymyristoyl] N-acetylglucosamine deacetylase: lpxC (F11_04860).
Step 3: UDP-3-O-(3-hydroxytetradecanoyl)-D-glucosamine <=> UDP-2,3-bis(3-hydroxytetradecanoyl)glucosamine. UDP-3-O-(3-hydroxytetradecanoyl)-D-glucosamine + (3R)-3-Hydroxytetradecanoyl-[acyl-carrier protein] <=> UDP-2,3-bis(3-hydroxytetradecanoyl)glucosamine + Acyl-carrier protein (R04550, EC 2.3.1.191). Catalysed by UDP-3-O-[3-hydroxymyristoyl] glucosamine N-acyltransferase: F11_00220.
Step 4: UDP-2,3-bis(3-hydroxytetradecanoyl)glucosamine <=> Lipid X. UDP-2,3-bis(3-hydroxytetradecanoyl)glucosamine + H2O <=> UMP + Lipid X (R04549, EC 3.6.1.54). Catalysed by UDP-2,3-diacylglucosamine hydrolase: F11_08245.
Step 5: UDP-2,3-bis(3-hydroxytetradecanoyl)glucosamine + Lipid X <=> Lipid A disaccharide. UDP-2,3-bis(3-hydroxytetradecanoyl)glucosamine + Lipid X <=> UDP + Lipid A disaccharide (R04606, EC 2.4.1.182). Catalysed by lipid-A-disaccharide synthase: F11_08250.
Step 6: Lipid A disaccharide <=> 2,3,2'3'-Tetrakis(3-hydroxytetradecanoyl)-D-glucosaminyl-1,6-beta-D-glucosamine 1,4'-bisphosphate. ATP + Lipid A disaccharide <=> ADP + 2,3,2'3'-Tetrakis(3-hydroxytetradecanoyl)-D-glucosaminyl-1,6-beta-D-glucosamine 1,4'-bisphosphate (R04657, EC 2.7.1.130). Catalysed by tetraacyldisaccharide 4'-kinase: F11_02980.
Step 7: 2,3,2'3'-Tetrakis(3-hydroxytetradecanoyl)-D-glucosaminyl-1,6-beta-D-glucosamine 1,4'-bisphosphate <=> 3-Deoxy-D-manno-octulosonyl-lipid IV(A). 2,3,2'3'-Tetrakis(3-hydroxytetradecanoyl)-D-glucosaminyl-1,6-beta-D-glucosamine 1,4'-bisphosphate + CMP-3-deoxy-D-manno-octulosonate <=> 3-Deoxy-D-manno-octulosonyl-lipid IV(A) + CMP (R04658, EC 2.4.99.12). Catalysed by 3-deoxy-D-manno-octulosonic-acid transferase: F11_02975.
Step 8: 3-Deoxy-D-manno-octulosonyl-lipid IV(A) <=> KDO2-lipid IVA. 3-Deoxy-D-manno-octulosonyl-lipid IV(A) + CMP-3-deoxy-D-manno-octulosonate <=> KDO2-lipid IVA + CMP (R05074, EC 2.4.99.13). Catalysed by 3-deoxy-D-manno-octulosonic-acid transferase: F11_02975.
Step 9: KDO2-lipid IVA <=> Lauroyl-KDO2-lipid IV(A). Reaction R05146. No gene is listed for this step.
Step 10: Lauroyl-KDO2-lipid IV(A) <=> KDO2-lipid A. Reaction R05075. No gene is listed for this step.

[Reaction sequence 59 (genes listed for only part of it)]
Step 1: L-Glutamate <=> L-Glutamyl-tRNA(Glu). tRNA(Glu) + L-Glutamate + ATP <=> L-Glutamyl-tRNA(Glu) + Diphosphate + AMP (R05578, EC 6.1.1.17). Catalysed by glutamyl-tRNA synthetase: F11_03525, gltX (F11_08260).
Step 2: L-Glutamyl-tRNA(Glu) <=> (S)-4-Amino-5-oxopentanoate. L-Glutamyl-tRNA(Glu) + NADPH + H+ <=> (S)-4-Amino-5-oxopentanoate + tRNA(Glu) + NADP+ (R04109, EC 1.2.1.70). Catalysed by glutamyl-tRNA reductase: F11_03840.
Step 3: (S)-4-Amino-5-oxopentanoate <=> 5-Aminolevulinate. Reaction R02272. No gene is listed for this step.
Step 4: 5-Aminolevulinate <=> Porphobilinogen. 2 5-Aminolevulinate <=> Porphobilinogen + 2 H2O (R00036, EC 4.2.1.24). Catalysed by porphobilinogen synthase: F11_00715, F11_09445.
Step 5: Porphobilinogen <=> Hydroxymethylbilane. 4 Porphobilinogen + H2O <=> Hydroxymethylbilane + 4 Ammonia (R00084, EC 2.5.1.61). Catalysed by hydroxymethylbilane synthase: F11_18265.
Step 6: Hydroxymethylbilane <=> Uroporphyrinogen III. Reaction R03165. No gene is listed for this step.
Step 7: Uroporphyrinogen III <=> Coproporphyrinogen III. Uroporphyrinogen III <=> Coproporphyrinogen III + 4 CO2 (R03197, EC 4.1.1.37). Catalysed by uroporphyrinogen decarboxylase: F11_18505.
Step 8: Coproporphyrinogen III <=> Protoporphyrinogen IX. Coproporphyrinogen III + 2 S-Adenosyl-L-methionine <=> Protoporphyrinogen IX + 2 CO2 + 2 L-Methionine + 2 5'-Deoxyadenosine (R06895, EC 1.3.98.3). Catalysed by oxygen-independent coproporphyrinogen III oxidase: F11_12865.
Step 9: Protoporphyrinogen IX <=> Protoporphyrin. Protoporphyrinogen IX + 3 Acceptor <=> Protoporphyrin + 3 Reduced acceptor (R12605, EC 1.3.99.-). Catalysed by protoporphyrinogen IX oxidase: F11_18515.
Step 10: Protoporphyrin <=> Heme. Protoporphyrin + Fe2+ <=> Heme + 2 H+ (R00310, EC 4.98.1.1). Catalysed by protoporphyrin/coproporphyrin ferrochelatase: F11_18510.

[Reaction sequence 60 (genes listed for only part of it)]
Step 1: D-Glyceraldehyde 3-phosphate + Pyruvate <=> 1-Deoxy-D-xylulose 5-phosphate. Pyruvate + D-Glyceraldehyde 3-phosphate <=> 1-Deoxy-D-xylulose 5-phosphate + CO2 (R05636, EC 2.2.1.7). Catalysed by 1-deoxy-D-xylulose-5-phosphate synthase: F11_00275, F11_13460.
Step 2: 1-Deoxy-D-xylulose 5-phosphate <=> 2-C-Methyl-D-erythritol 4-phosphate. 2-C-Methyl-D-erythritol 4-phosphate + NADP+ <=> 1-Deoxy-D-xylulose 5-phosphate + NADPH + H+ (R05688, EC 1.1.1.267). Catalysed by 1-deoxy-D-xylulose-5-phosphate reductoisomerase: F11_08215.
Step 3: 2-C-Methyl-D-erythritol 4-phosphate <=> 4-(Cytidine 5'-diphospho)-2-C-methyl-D-erythritol. 2-C-Methyl-D-erythritol 4-phosphate + CTP <=> 4-(Cytidine 5'-diphospho)-2-C-methyl-D-erythritol + Diphosphate (R05633, EC 2.7.7.60). Catalysed by 2-C-methyl-D-erythritol 4-phosphate cytidylyltransferase / 2-C-methyl-D-erythritol 2,4-cyclodiphosphate synthase: F11_08630.
Step 4: 4-(Cytidine 5'-diphospho)-2-C-methyl-D-erythritol <=> 2-Phospho-4-(cytidine 5'-diphospho)-2-C-methyl-D-erythritol. 4-(Cytidine 5'-diphospho)-2-C-methyl-D-erythritol + ATP <=> 2-Phospho-4-(cytidine 5'-diphospho)-2-C-methyl-D-erythritol + ADP (R05634, EC 2.7.1.148). Catalysed by 4-diphosphocytidyl-2-C-methyl-D-erythritol kinase: F11_01330.
Step 5: 2-Phospho-4-(cytidine 5'-diphospho)-2-C-methyl-D-erythritol <=> 2-C-Methyl-D-erythritol 2,4-cyclodiphosphate. 2-Phospho-4-(cytidine 5'-diphospho)-2-C-methyl-D-erythritol <=> 2-C-Methyl-D-erythritol 2,4-cyclodiphosphate + CMP (R05637, EC 4.6.1.12). Catalysed by 2-C-methyl-D-erythritol 4-phosphate cytidylyltransferase / 2-C-methyl-D-erythritol 2,4-cyclodiphosphate synthase: F11_08630.
Step 6: 2-C-Methyl-D-erythritol 2,4-cyclodiphosphate <=> 1-Hydroxy-2-methyl-2-butenyl 4-diphosphate. 2-C-Methyl-D-erythritol 2,4-cyclodiphosphate + 2 Reduced ferredoxin <=> 1-Hydroxy-2-methyl-2-butenyl 4-diphosphate + H2O + 2 Oxidized ferredoxin (R08689, EC 1.17.7.1). Catalysed by (E)-4-hydroxy-3-methylbut-2-enyl-diphosphate synthase: ispG (F11_03830). Alternatively: 1-Hydroxy-2-methyl-2-butenyl 4-diphosphate + H2O + Oxidized flavodoxin <=> 2-C-Methyl-D-erythritol 2,4-cyclodiphosphate + Reduced flavodoxin (R10859, EC 1.17.7.3). Catalysed by (E)-4-hydroxy-3-methylbut-2-enyl-diphosphate synthase: ispG.
Step 7: 1-Hydroxy-2-methyl-2-butenyl 4-diphosphate <=> Isopentenyl diphosphate. 1-Hydroxy-2-methyl-2-butenyl 4-diphosphate + 2 Reduced ferredoxin + 2 H+ <=> Isopentenyl diphosphate + 2 Oxidized ferredoxin + H2O (R05884, EC 1.17.7.4). Catalysed by 4-hydroxy-3-methylbut-2-en-1-yl diphosphate reductase: F11_00300.
Step 8: Isopentenyl diphosphate <=> Dimethylallyl diphosphate. Reaction R01123. No gene is listed for this step.

[Reaction sequence 61 (genes listed for only part of it)]
Step 1: Malonyl-[acyl-carrier protein] <=> Malonyl-[acp] methyl ester. Reaction R09543. No gene is listed for this step.
Step 2: Malonyl-[acp] methyl ester <=> 3-Ketoglutaryl-[acp] methyl ester. Malonyl-[acp] methyl ester + Malonyl-[acyl-carrier protein] <=> 3-Ketoglutaryl-[acp] methyl ester + CO2 + Acyl-carrier protein (R10115, EC 2.3.1.179). Catalysed by 3-oxoacyl-[acyl-carrier-protein] synthase II: F11_02140.
Step 3: 3-Ketoglutaryl-[acp] methyl ester <=> 3-Hydroxyglutaryl-[acp] methyl ester. 3-Ketoglutaryl-[acp] methyl ester + NADPH + H+ <=> 3-Hydroxyglutaryl-[acp] methyl ester + NADP+ (R10116, EC 1.1.1.100). Catalysed by 3-oxoacyl-[acyl-carrier protein] reductase: F11_02130, F11_15450.
Step 4: 3-Hydroxyglutaryl-[acp] methyl ester <=> Enoylglutaryl-[acp] methyl ester. 3-Hydroxyglutaryl-[acp] methyl ester <=> Enoylglutaryl-[acp] methyl ester + H2O (R10117, EC 4.2.1.59). Catalysed by 3-hydroxyacyl-[acyl-carrier-protein] dehydratase: fabZ.
Step 5: Enoylglutaryl-[acp] methyl ester <=> Glutaryl-[acp] methyl ester. Enoylglutaryl-[acp] methyl ester + NADPH + H+ <=> Glutaryl-[acp] methyl ester + NADP+ (R10118, EC 1.3.1.10). Catalysed by enoyl-[acyl-carrier protein] reductase I: F11_13485, F11_16520.
Step 6: Glutaryl-[acp] methyl ester <=> 3-Ketopimeloyl-[acp] methyl ester. Glutaryl-[acp] methyl ester + Malonyl-[acyl-carrier protein] <=> 3-Ketopimeloyl-[acp] methyl ester + CO2 + Acyl-carrier protein (R10119, EC 2.3.1.179). Catalysed by 3-oxoacyl-[acyl-carrier-protein] synthase II: F11_02140.
Step 7: 3-Ketopimeloyl-[acp] methyl ester <=> 3-Hydroxypimeloyl-[acp] methyl ester. 3-Ketopimeloyl-[acp] methyl ester + NADPH + H+ <=> 3-Hydroxypimeloyl-[acp] methyl ester + NADP+ (R10120, EC 1.1.1.100). Catalysed by 3-oxoacyl-[acyl-carrier protein] reductase: F11_02130, F11_15450.
Step 8: 3-Hydroxypimeloyl-[acp] methyl ester <=> Enoylpimeloyl-[acp] methyl ester. 3-Hydroxypimeloyl-[acp] methyl ester <=> Enoylpimeloyl-[acp] methyl ester + H2O (R10121, EC 4.2.1.59). Catalysed by 3-hydroxyacyl-[acyl-carrier-protein] dehydratase: fabZ.
Step 9: Enoylpimeloyl-[acp] methyl ester <=> Pimeloyl-[acyl-carrier protein] methyl ester. Enoylpimeloyl-[acp] methyl ester + NADPH + H+ <=> Pimeloyl-[acyl-carrier protein] methyl ester + NADP+ (R10122, EC 1.3.1.10). Catalysed by enoyl-[acyl-carrier protein] reductase I: F11_13485, F11_16520.
Step 10: Pimeloyl-[acyl-carrier protein] methyl ester <=> Pimeloyl-[acyl-carrier protein]. Reaction R09725. No gene is listed for this step.

[Reaction sequence 62 (genes listed for only part of it)]
Step 1: Chorismate <=> 4-Hydroxybenzoate. Reaction R01302. No gene is listed for this step.
Step 2: 4-Hydroxybenzoate + all-trans-Polyprenyl diphosphate <=> 4-Hydroxy-3-polyprenylbenzoate. all-trans-Polyprenyl diphosphate + 4-Hydroxybenzoate <=> 4-Hydroxy-3-polyprenylbenzoate + Diphosphate (R05000, EC 2.5.1.39). Catalysed by 4-hydroxybenzoate polyprenyltransferase: F11_02930.
Step 3: 4-Hydroxy-3-polyprenylbenzoate <=> 2-Polyprenylphenol. 2-Polyprenylphenol + CO2 <=> 4-Hydroxy-3-polyprenylbenzoate (R04985, EC 4.1.1.98). Catalysed by 4-hydroxy-3-polyprenylbenzoate decarboxylase: F11_02940; flavin prenyltransferase: F11_10560.
Step 4: 2-Polyprenylphenol <=> 2-Polyprenyl-6-hydroxyphenol. Reaction R08768. No gene is listed for this step.
Step 5: 2-Polyprenyl-6-hydroxyphenol <=> 2-Polyprenyl-6-methoxyphenol. 2-Polyprenyl-6-hydroxyphenol + S-Adenosyl-L-methionine <=> 2-Polyprenyl-6-methoxyphenol + S-Adenosyl-L-homocysteine (R08769, EC 2.1.1.222). Catalysed by 2-polyprenyl-6-hydroxyphenyl methylase / 3-demethylubiquinone-9 3-methyltransferase: F11_03805.
Step 6: 2-Polyprenyl-6-methoxyphenol <=> 2-Methoxy-6-all-trans-polyprenyl-1,4-benzoquinol. 2-Polyprenyl-6-methoxyphenol + Oxygen <=> 2-Methoxy-6-all-trans-polyprenyl-1,4-benzoquinol + H2O (R12658, EC 1.14.13.-). Catalysed by 2-octaprenyl-6-methoxyphenol hydroxylase: F11_18965.
Step 7: 2-Methoxy-6-all-trans-polyprenyl-1,4-benzoquinol <=> 5-Methoxy-2-methyl-3-(all-trans-polyprenyl)benzene-1,4-diol. S-Adenosyl-L-methionine + 2-Methoxy-6-all-trans-polyprenyl-1,4-benzoquinol <=> S-Adenosyl-L-homocysteine + 5-Methoxy-2-methyl-3-(all-trans-polyprenyl)benzene-1,4-diol (R09737, EC 2.1.1.201). Catalysed by demethylmenaquinone methyltransferase / 2-methoxy-6-polyprenyl-1,4-benzoquinol methylase: F11_19425.
Step 8: 5-Methoxy-2-methyl-3-(all-trans-polyprenyl)benzene-1,4-diol <=> 3-Demethylubiquinol. 5-Methoxy-2-methyl-3-(all-trans-polyprenyl)benzene-1,4-diol + Reduced acceptor + Oxygen <=> 3-Demethylubiquinol + Acceptor + H2O (R12067, EC 1.14.99.60). Catalysed by 3-demethoxyubiquinol 3-hydroxylase: F11_17915.
Step 9: 3-Demethylubiquinol <=> Ubiquinol. S-Adenosyl-L-methionine + 3-Demethylubiquinol <=> S-Adenosyl-L-homocysteine + Ubiquinol (R12657, EC 2.1.1.64). Catalysed by 2-polyprenyl-6-hydroxyphenyl methylase / 3-demethylubiquinone-9 3-methyltransferase: F11_03805.

[Reaction sequence 63 (genes listed for only part of it)]
Step 1: Chorismate <=> 4-Hydroxybenzoate. Reaction R01302. No gene is listed for this step.
Step 2: 4-Hydroxybenzoate + all-trans-Polyprenyl diphosphate <=> 4-Hydroxy-3-polyprenylbenzoate. Reaction R05000 (F11_02930), as in step 2 of reaction sequence 62.
Step 3: 4-Hydroxy-3-polyprenylbenzoate <=> 2-Polyprenylphenol. Reaction R04985 (F11_02940, F11_10560), as in step 3 of reaction sequence 62.
Step 4: 2-Polyprenylphenol <=> 2-Polyprenyl-6-hydroxyphenol. 2-Polyprenylphenol + Prephenate + Acceptor <=> 2-Polyprenyl-6-hydroxyphenol + Phenylpyruvate + CO2 + Reduced acceptor (R13439, EC 1.97.1.15). Catalysed by 2-(all-trans-polyprenyl)phenol 6-hydroxylase (prephenate) UbiU: F11_12970; 2-(all-trans-polyprenyl)phenol 6-hydroxylase (prephenate) UbiV: F11_12965.
Step 5: 2-Polyprenyl-6-hydroxyphenol <=> 2-Polyprenyl-6-methoxyphenol. Reaction R08769 (F11_03805), as in step 5 of reaction sequence 62.
Step 6: 2-Polyprenyl-6-methoxyphenol <=> 2-Methoxy-6-all-trans-polyprenyl-1,4-benzoquinol. 2-Polyprenyl-6-methoxyphenol + Prephenate + Acceptor <=> 2-Methoxy-6-all-trans-polyprenyl-1,4-benzoquinol + Phenylpyruvate + CO2 + Reduced acceptor (R13440, EC 1.97.1.15). Catalysed by 2-(all-trans-polyprenyl)phenol 6-hydroxylase (prephenate) UbiU: F11_12970; 2-(all-trans-polyprenyl)phenol 6-hydroxylase (prephenate) UbiV: F11_12965.
Step 7: 2-Methoxy-6-all-trans-polyprenyl-1,4-benzoquinol <=> 5-Methoxy-2-methyl-3-(all-trans-polyprenyl)benzene-1,4-diol. Reaction R09737 (F11_19425), as in step 7 of reaction sequence 62.
Step 8: 5-Methoxy-2-methyl-3-(all-trans-polyprenyl)benzene-1,4-diol <=> 3-Demethylubiquinol. 5-Methoxy-2-methyl-3-(all-trans-polyprenyl)benzene-1,4-diol + Prephenate + Acceptor <=> 3-Demethylubiquinol + Phenylpyruvate + CO2 + Reduced acceptor (R13441, EC 1.97.1.15). Catalysed by 2-(all-trans-polyprenyl)phenol 6-hydroxylase (prephenate) UbiU: F11_12970; 2-(all-trans-polyprenyl)phenol 6-hydroxylase (prephenate) UbiV: F11_12965.
Step 9: 3-Demethylubiquinol <=> Ubiquinol. Reaction R12657 (F11_03805), as in step 9 of reaction sequence 62.

[Reaction sequence 64 (genes listed for only part of it)]
Step 1: GTP <=> Formamidopyrimidine nucleoside triphosphate. Reaction R00428 (folE, F11_09420), as in step 1 of reaction sequence 53.
Step 2: Formamidopyrimidine nucleoside triphosphate <=> 2,5-Diaminopyrimidine nucleoside triphosphate. Reaction R05046 (folE, F11_09420), as in step 2 of reaction sequence 53.
Step 3: 2,5-Diaminopyrimidine nucleoside triphosphate <=> 2,5-Diamino-6-(5'-triphosphoryl-3',4'-trihydroxy-2'-oxopentyl)-amino-4-oxopyrimidine. Reaction R05048 (folE, F11_09420), as in step 3 of reaction sequence 53.
Step 4: 2,5-Diamino-6-(5'-triphosphoryl-3',4'-trihydroxy-2'-oxopentyl)-amino-4-oxopyrimidine <=> 7,8-Dihydroneopterin 3'-triphosphate. Reaction R04639 (folE, F11_09420), as in step 4 of reaction sequence 53.
Step 5: 7,8-Dihydroneopterin 3'-triphosphate <=> 6-Carboxy-5,6,7,8-tetrahydropterin. 7,8-Dihydroneopterin 3'-triphosphate + H2O <=> 6-Carboxy-5,6,7,8-tetrahydropterin + Acetaldehyde + Triphosphate (R09959, EC 4.1.2.50). Catalysed by 6-pyruvoyltetrahydropterin/6-carboxytetrahydropterin synthase: F11_09415.
Step 6: 6-Carboxy-5,6,7,8-tetrahydropterin <=> 7-Carboxy-7-carbaguanine. 6-Carboxy-5,6,7,8-tetrahydropterin <=> 7-Carboxy-7-carbaguanine + Ammonia (R10002, EC 4.3.99.3). Catalysed by 7-carboxy-7-deazaguanine synthase: F11_10070.
Step 7: 7-Carboxy-7-carbaguanine <=> 7-Cyano-7-carbaguanine. 2 ATP + Ammonia + 7-Carboxy-7-carbaguanine <=> 2 AMP + 2 Diphosphate + 7-Cyano-7-carbaguanine (R09978, EC 6.3.4.20). Catalysed by 7-cyano-7-deazaguanine synthase: F11_10060.
Step 8: 7-Cyano-7-carbaguanine <=> 7-Aminomethyl-7-carbaguanine. Reaction R07605. No gene is listed for this step.

[Reaction sequence 65 (genes listed for only part of it)]
Step 1: Glycine <=> L-Serine. 5,10-Methylenetetrahydrofolate + Glycine + H2O <=> Tetrahydrofolate + L-Serine (R00945, EC 2.1.2.1). Catalysed by glycine hydroxymethyltransferase: F11_05890, glyA (F11_09395).
Step 2: L-Serine <=> Hydroxypyruvate. Reaction R00588. No gene is listed for this step.
Step 3: Hydroxypyruvate <=> D-Glycerate. D-Glycerate + NAD+ <=> Hydroxypyruvate + NADH + H+ (R01388, EC 1.1.1.26, 1.1.1.81). Catalysed by glyoxylate reductase: F11_19385; glyoxylate/hydroxypyruvate reductase: F11_10290.
Step 4: D-Glycerate <=> 2-Phospho-D-glycerate. D-Glycerate + ATP <=> 2-Phospho-D-glycerate + ADP (R08572, EC 2.7.1.165). Catalysed by glycerate 2-kinase: F11_12660.
Step 5: 2-Phospho-D-glycerate <=> Phosphoenolpyruvate. Reaction R00658 (F11_09690), as in step 9 of reaction sequence 7.

The pathway described above: Metabolic pathways - Rhodospirillum rubrum F11
KEGG pathway rrf01100
